One subsystem of MEint885_SEED_model (celawson87/reverseEcology), a genome-scale metabolic model of an organism or community that the file does not name: 7 reactions and 4 genes.
The model file names no subsystems; reactions are grouped by the subsystem or pathway that their identifiers have in BiGG, VMH, KEGG or MetaCyc, so a group may be only a fragment of its pathway.

1. ATP:D-tagatose-6-phosphate 1-phosphotransferase, EC 2.7.1.145
   ATP + D-Tagatose 6-phosphate <=> ADP + D-Tagatose 1,6-biphosphate  (cytosol_0)
   Genes: kb|g.261705.CDS.188

2. rxn03838, EC 3.2.1.22
   Manninotriose + H2O => Melibiose + Galactose  (cytosol_0)
   Genes: kb|g.261705.CDS.393

3. ATP:D-galactose 1-phosphotransferase, EC 2.7.1.6
   ATP + Galactose <=> D-Galactose 1-phosphate + ADP  (cytosol_0)
   Genes: kb|g.261705.CDS.391

4. UTP:alpha-D-hexose-1-phosphate uridylyltransferase, EC 2.7.7.10
   D-Galactose 1-phosphate + UTP <=> UDP-galactose + PPi  (cytosol_0)
   Genes: kb|g.261705.CDS.392

5. alpha-D-Glucoside glucohydrolase, EC 3.2.1.22
   H2O + Melibiose <=> D-Glucose + Galactose  (cytosol_0)
   Genes: kb|g.261705.CDS.393

6. a-galactosidase (stachyose), EC 3.2.1.22
   H2O + Stachyose => Melitose + Galactose  (cytosol_0)
   Genes: kb|g.261705.CDS.393

7. Raffinose galactohydrolase, EC 3.2.1.22
   H2O + Melitose => Sucrose + Galactose  (cytosol_0)
   Genes: kb|g.261705.CDS.393

Subsystem: Galactose metabolism